Microbial metabolism in diverse environments - Bifidobacterium longum subsp. infantis ATCC 15697 (Tokyo)
KEGG pathway blon01120
Organism: Bifidobacterium longum subsp. infantis ATCC 15697 (Tokyo) (Prokaryotes > Bacteria > Actinomycetota > Bifidobacterium)
Derived from the reference map by orthology, which does not show that the pathway is active here.
Class: Pathway map

[Pentose phosphate pathway (Pentose phosphate cycle) (module M00004, complete in this genome)]
(1) beta-D-Glucose 6-phosphate <=> D-Glucono-1,5-lactone 6-phosphate. beta-D-Glucose 6-phosphate + NADP+ <=> D-Glucono-1,5-lactone 6-phosphate + NADPH + H+ (R02736, EC 1.1.1.363, 1.1.1.49). Catalysed by glucose-6-phosphate 1-dehydrogenase: BLIJ_0215. Alternatively: beta-D-Glucose 6-phosphate + NAD+ <=> D-Glucono-1,5-lactone 6-phosphate + NADH + H+ (R10907, EC 1.1.1.363). Catalysed by glucose-6-phosphate 1-dehydrogenase: BLIJ_0215.
(2) D-Glucono-1,5-lactone 6-phosphate <=> 6-Phospho-D-gluconate. D-Glucono-1,5-lactone 6-phosphate + H2O <=> 6-Phospho-D-gluconate (R02035, EC 3.1.1.31). Catalysed by 6-phosphogluconolactonase: BLIJ_0213.
(3) 6-Phospho-D-gluconate <=> D-Ribulose 5-phosphate. 6-Phospho-D-gluconate + NADP+ <=> D-Ribulose 5-phosphate + CO2 + NADPH + H+ (R01528, EC 1.1.1.44). Catalysed by 6-phosphogluconate dehydrogenase: BLIJ_0212, BLIJ_0676. Alternatively: 6-Phospho-D-gluconate + NAD+ <=> D-Ribulose 5-phosphate + CO2 + NADH + H+ (R10221, EC 1.1.1.343). Catalysed by 6-phosphogluconate dehydrogenase: BLIJ_0212, BLIJ_0676.
(4) D-Ribulose 5-phosphate <=> D-Xylulose 5-phosphate (R01529, EC 5.1.3.1). Catalysed by ribulose-phosphate 3-epimerase: BLIJ_1412.
(5) From the product of step 3: D-Ribulose 5-phosphate <=> D-Ribose 5-phosphate. D-Ribose 5-phosphate <=> D-Ribulose 5-phosphate (R01056, EC 5.3.1.6). Catalysed by ribose 5-phosphate isomerase A: BLIJ_2266.
(6) D-Ribose 5-phosphate + D-Xylulose 5-phosphate <=> Sedoheptulose 7-phosphate + D-Glyceraldehyde 3-phosphate. Sedoheptulose 7-phosphate + D-Glyceraldehyde 3-phosphate <=> D-Ribose 5-phosphate + D-Xylulose 5-phosphate (R01641, EC 2.2.1.1). Catalysed by transketolase: BLIJ_1120.
(7) Sedoheptulose 7-phosphate + D-Glyceraldehyde 3-phosphate <=> D-Erythrose 4-phosphate + D-Fructose 6-phosphate (R08575, EC 2.2.1.2). Catalysed by transaldolase: BLIJ_1119.
(8) D-Erythrose 4-phosphate + D-Xylulose 5-phosphate <=> D-Fructose 6-phosphate + D-Glyceraldehyde 3-phosphate. D-Fructose 6-phosphate + D-Glyceraldehyde 3-phosphate <=> D-Erythrose 4-phosphate + D-Xylulose 5-phosphate (R01067, EC 2.2.1.1). Catalysed by transketolase: BLIJ_1120.
(9) D-Fructose 6-phosphate <=> alpha-D-Glucose 6-phosphate. alpha-D-Glucose 6-phosphate <=> D-Fructose 6-phosphate (R13199, EC 5.3.1.9). Catalysed by glucose-6-phosphate isomerase: BLIJ_0426.
(10) alpha-D-Glucose 6-phosphate <=> beta-D-Glucose 6-phosphate (R02739, EC 5.1.3.15, 5.3.1.9). Catalysed by glucose-6-phosphate 1-epimerase: BLIJ_0191; glucose-6-phosphate isomerase: BLIJ_0426.

[Phosphate acetyltransferase-acetate kinase pathway, acetyl-CoA => acetate (module M00579, complete in this genome)]
(1) Acetyl-CoA <=> Acetyl phosphate. Acetyl-CoA + Orthophosphate <=> CoA + Acetyl phosphate (R00230, EC 2.3.1.8). Catalysed by phosphate acetyltransferase: BLIJ_1791.
(2) Acetyl phosphate <=> Acetate. ATP + Acetate <=> ADP + Acetyl phosphate (R00315, EC 2.7.2.1). Catalysed by acetate kinase: BLIJ_1792.

[Reductive pentose phosphate cycle (Calvin cycle) (module M00165, partly present)]
(1) CO2 + D-Ribulose 1,5-bisphosphate <=> 3-Phospho-D-glycerate. Reaction R00024. No gene is listed for this step.
(2) 3-Phospho-D-glycerate <=> 3-Phospho-D-glyceroyl phosphate. ATP + 3-Phospho-D-glycerate <=> ADP + 3-Phospho-D-glyceroyl phosphate (R01512, EC 2.7.2.3). Catalysed by phosphoglycerate kinase: BLIJ_1111.
(3) 3-Phospho-D-glyceroyl phosphate <=> D-Glyceraldehyde 3-phosphate. D-Glyceraldehyde 3-phosphate + Orthophosphate + NAD+ <=> 3-Phospho-D-glyceroyl phosphate + NADH + H+ (R01061, EC 1.2.1.12). Catalysed by glyceraldehyde 3-phosphate dehydrogenase (phosphorylating): BLIJ_0916.
(4) D-Glyceraldehyde 3-phosphate <=> Glycerone phosphate (R01015, EC 5.3.1.1). Catalysed by triosephosphate isomerase (TIM): BLIJ_1112.
(5) D-Glyceraldehyde 3-phosphate + Glycerone phosphate <=> D-Fructose 1,6-bisphosphate. D-Fructose 1,6-bisphosphate <=> Glycerone phosphate + D-Glyceraldehyde 3-phosphate (R01068, EC 4.1.2.13). Catalysed by fructose-bisphosphate aldolase, class II: BLIJ_0121.
(6) D-Fructose 1,6-bisphosphate <=> D-Fructose 6-phosphate. Reaction R00762. No gene is listed for this step.
(7) D-Fructose 6-phosphate + D-Glyceraldehyde 3-phosphate <=> D-Erythrose 4-phosphate + D-Xylulose 5-phosphate. Reaction R01067 (BLIJ_1120), as in step 8 of module M00004.
(8) D-Erythrose 4-phosphate + Glycerone phosphate <=> Sedoheptulose 1,7-bisphosphate. Sedoheptulose 1,7-bisphosphate <=> Glycerone phosphate + D-Erythrose 4-phosphate (R01829, EC 4.1.2.13). Catalysed by fructose-bisphosphate aldolase, class II: BLIJ_0121.
(9) From the product of step 7: D-Erythrose 4-phosphate + D-Fructose 6-phosphate <=> Sedoheptulose 7-phosphate + D-Glyceraldehyde 3-phosphate. Reaction R08575 (BLIJ_1119), as in step 7 of module M00004.
(10) From the product of step 8: Sedoheptulose 1,7-bisphosphate <=> Sedoheptulose 7-phosphate. Reaction R01845. No gene is listed for this step.
(11) Sedoheptulose 7-phosphate + D-Glyceraldehyde 3-phosphate <=> D-Ribose 5-phosphate + D-Xylulose 5-phosphate. Reaction R01641 (BLIJ_1120), as in step 6 of module M00004.
(12) D-Ribose 5-phosphate <=> D-Ribulose 5-phosphate. Reaction R01056 (BLIJ_2266), as in step 5 of module M00004.
(13) From the product of step 11: D-Xylulose 5-phosphate <=> D-Ribulose 5-phosphate. Reaction R01529 (BLIJ_1412), as in step 4 of module M00004.
(14) D-Ribulose 5-phosphate <=> D-Ribulose 1,5-bisphosphate. Reaction R01523. No gene is listed for this step.

[Further reactions]
* Acetyl-CoA <=> Malonyl-CoA. ATP + Acetyl-CoA + HCO3- <=> ADP + Orthophosphate + Malonyl-CoA (R00742, EC 6.4.1.2). Catalysed by acetyl-CoA/propionyl-CoA/long-chain acyl-CoA carboxylase, biotin carboxylase, biotin carboxyl carrier protein: BLIJ_2359.
* Propanoyl-CoA <=> (S)-Methylmalonyl-CoA. ATP + Propanoyl-CoA + HCO3- <=> ADP + Orthophosphate + (S)-Methylmalonyl-CoA (R01859, EC 6.4.1.3). Catalysed by propionyl-CoA carboxylase beta subunit: BLIJ_2358; acetyl-CoA/propionyl-CoA/long-chain acyl-CoA carboxylase, biotin carboxylase, biotin carboxyl carrier protein: BLIJ_2359.
* Succinate <=> Fumarate. Quinone + Succinate <=> Hydroquinone + Fumarate (R02164, EC 1.3.5.1). Catalysed by succinate dehydrogenase flavoprotein subunit: BLIJ_1761; succinate dehydrogenase iron-sulfur subunit: BLIJ_1762.
* Acetaldehyde <=> Acetyl-CoA. Acetaldehyde + CoA + NAD+ <=> Acetyl-CoA + NADH + H+ (R00228, EC 1.2.1.10). Catalysed by acetaldehyde dehydrogenase / alcohol dehydrogenase: BLIJ_2313.
* Phosphoenolpyruvate <=> Oxaloacetate. Orthophosphate + Oxaloacetate <=> H2O + Phosphoenolpyruvate + CO2 (R00345, EC 4.1.1.31). Catalysed by phosphoenolpyruvate carboxylase: BLIJ_0056.
* Succinate <=> Succinyl-CoA. ATP + Succinate + CoA <=> ADP + Orthophosphate + Succinyl-CoA (R00405, EC 6.2.1.5). Catalysed by succinyl-CoA synthetase alpha subunit: BLIJ_1189; succinyl-CoA synthetase beta subunit: BLIJ_1188.
* 2-Oxoglutarate <=> Isocitrate. Isocitrate + NADP+ <=> 2-Oxoglutarate + CO2 + NADPH + H+ (R00267, EC 1.1.1.42). Catalysed by isocitrate dehydrogenase: BLIJ_1075.
* Isocitrate <=> cis-Aconitate. Isocitrate <=> cis-Aconitate + H2O (R01900, EC 4.2.1.3). Catalysed by aconitate hydratase: BLIJ_0949.
* cis-Aconitate <=> Citrate. Citrate <=> cis-Aconitate + H2O (R01325, EC 4.2.1.3). Catalysed by aconitate hydratase: BLIJ_0949.
* Oxaloacetate + Acetyl-CoA <=> Citrate. Citrate + CoA <=> Acetyl-CoA + H2O + Oxaloacetate (R00351, EC 2.3.3.1). Catalysed by citrate synthase: BLIJ_0599.
* Isocitrate <=> Oxalosuccinate. Isocitrate + NADP+ <=> Oxalosuccinate + NADPH + H+ (R01899, EC 1.1.1.42). Catalysed by isocitrate dehydrogenase: BLIJ_1075.
* Oxalosuccinate <=> 2-Oxoglutarate. Oxalosuccinate <=> 2-Oxoglutarate + CO2 (R00268, EC 1.1.1.42). Catalysed by isocitrate dehydrogenase: BLIJ_1075.
* 2-Oxoglutarate <=> L-Glutamate. L-Glutamate + NADP+ + H2O <=> 2-Oxoglutarate + Ammonia + NADPH + H+ (R00248, EC 1.4.1.13, 1.4.1.4). Catalysed by glutamate dehydrogenase (NADP+): BLIJ_0011; glutamate synthase (NADPH) large chain: BLIJ_1531; glutamate synthase (NADPH) small chain: BLIJ_1530.
* Glycine <=> L-Serine. 5,10-Methylenetetrahydrofolate + Glycine + H2O <=> Tetrahydrofolate + L-Serine (R00945, EC 2.1.2.1). Catalysed by glycine hydroxymethyltransferase: BLIJ_1912.
* D-Glycerate <=> 2-Phospho-D-glycerate. D-Glycerate + ATP <=> 2-Phospho-D-glycerate + ADP (R08572, EC 2.7.1.165). Catalysed by glycerate 2-kinase: BLIJ_1535.
* 2-Phospho-D-glycerate <=> Phosphoenolpyruvate. 2-Phospho-D-glycerate <=> Phosphoenolpyruvate + H2O (R00658, EC 4.2.1.11). Catalysed by enolase 1/2/3: BLIJ_1901.
* Formate + Tetrahydrofolate <=> 10-Formyltetrahydrofolate. Tetrahydrofolate + Formate + ATP <=> ADP + Orthophosphate + 10-Formyltetrahydrofolate (R00943, EC 6.3.4.3). Catalysed by formate--tetrahydrofolate ligase: BLIJ_0184.
* 10-Formyltetrahydrofolate <=> 5,10-Methenyltetrahydrofolate. 5,10-Methenyltetrahydrofolate + H2O <=> 10-Formyltetrahydrofolate + H+ (R01655, EC 3.5.4.9). Catalysed by methylenetetrahydrofolate dehydrogenase (NADP+) / methenyltetrahydrofolate cyclohydrolase: BLIJ_1814.
* 5,10-Methenyltetrahydrofolate <=> 5,10-Methylenetetrahydrofolate. 5,10-Methylenetetrahydrofolate + NADP+ <=> 5,10-Methenyltetrahydrofolate + NADPH (R01220, EC 1.5.1.5). Catalysed by methylenetetrahydrofolate dehydrogenase (NADP+) / methenyltetrahydrofolate cyclohydrolase: BLIJ_1814.
* 5,10-Methylenetetrahydrofolate <=> 5-Methyltetrahydrofolate. 5-Methyltetrahydrofolate + NAD+ <=> 5,10-Methylenetetrahydrofolate + NADH + H+ (R07168, EC 1.5.1.54). Catalysed by methylenetetrahydrofolate reductase (NADH): BLIJ_1500.
* L-Aspartate <=> 4-Phospho-L-aspartate. ATP + L-Aspartate <=> ADP + 4-Phospho-L-aspartate (R00480, EC 2.7.2.4). Catalysed by aspartate kinase: BLIJ_0168.
* 4-Phospho-L-aspartate <=> L-Aspartate 4-semialdehyde. L-Aspartate 4-semialdehyde + Orthophosphate + NADP+ <=> 4-Phospho-L-aspartate + NADPH + H+ (R02291, EC 1.2.1.11). Catalysed by aspartate-semialdehyde dehydrogenase: BLIJ_0170.
* D-Galacturonate <=> D-Tagaturonate (R01983, EC 5.3.1.12). Catalysed by glucuronate isomerase: BLIJ_0679.
* (Z)-But-2-ene-1,2,3-tricarboxylate <=> (2S,3R)-3-Hydroxybutane-1,2,3-tricarboxylate. (2S,3R)-3-Hydroxybutane-1,2,3-tricarboxylate <=> (Z)-But-2-ene-1,2,3-tricarboxylate + H2O (R04425, EC 4.2.1.99). Catalysed by aconitate hydratase A / 2-methylisocitrate dehydratase: BLIJ_0949.
* Acetaldehyde <=> Acetate. Acetaldehyde + NAD+ + H2O <=> Acetate + NADH + H+ (R00710, EC 1.2.1.3). Catalysed by aldehyde dehydrogenase (NAD+): BLIJ_2033.
* Ethylene glycol <=> Glycolaldehyde. Ethylene glycol + NAD+ <=> Glycolaldehyde + NADH + H+ (R01781, EC 1.1.1.77). Catalysed by lactaldehyde reductase: BLIJ_0544.
* Pyruvate <=> Phosphoenolpyruvate. ATP + Pyruvate <=> ADP + Phosphoenolpyruvate (R00200, EC 2.7.1.40). Catalysed by pyruvate kinase: BLIJ_1804.
* Pyruvate <=> Acetyl-CoA. Pyruvate + CoA + NAD+ <=> Acetyl-CoA + CO2 + NADH + H+ (R00209, EC 1.2.1.104). Catalysed by dihydrolipoyl dehydrogenase: BLIJ_1957.
* Pyruvate <=> Acetyl-CoA. Acetyl-CoA + Formate <=> CoA + Pyruvate (R00212, EC 2.3.1.54). Catalysed by formate C-acetyltransferase: BLIJ_1775.
* L-Glutamate <=> L-Glutamine. 2 L-Glutamate + NADP+ <=> L-Glutamine + 2-Oxoglutarate + NADPH + H+ (R00114, EC 1.4.1.13). Catalysed by glutamate synthase (NADPH) large chain: BLIJ_1531; glutamate synthase (NADPH) small chain: BLIJ_1530.
* 2-Oxoglutarate <=> Succinyl-CoA. 2-Oxoglutarate + CoA + NAD+ <=> Succinyl-CoA + CO2 + NADH + H+ (R08549, EC 1.2.1.105). Catalysed by dihydrolipoyl dehydrogenase: BLIJ_1957.
* L-Glutamate <=> L-Glutamyl-tRNA(Glu). tRNA(Glu) + L-Glutamate + ATP <=> L-Glutamyl-tRNA(Glu) + Diphosphate + AMP (R05578, EC 6.1.1.17). Catalysed by glutamyl-tRNA synthetase: BLIJ_0194.
* 3-Phospho-D-glycerate <=> 3-Phosphonooxypyruvate. 3-Phospho-D-glycerate + NAD+ <=> 3-Phosphonooxypyruvate + NADH + H+ (R01513, EC 1.1.1.95). Catalysed by D-3-phosphoglycerate dehydrogenase / 2-oxoglutarate reductase: BLIJ_0862.
* D-Fructose 6-phosphate <=> D-Erythrose 4-phosphate. D-Fructose 6-phosphate + Orthophosphate <=> Acetyl phosphate + D-Erythrose 4-phosphate + H2O (R00761, EC 4.1.2.22). Catalysed by xylulose-5-phosphate/fructose-6-phosphate phosphoketolase: BLIJ_1783.
* D-Ribose 5-phosphate <=> 5-Phospho-alpha-D-ribose 1-diphosphate. ATP + D-Ribose 5-phosphate <=> AMP + 5-Phospho-alpha-D-ribose 1-diphosphate (R01049, EC 2.7.6.1). Catalysed by ribose-phosphate pyrophosphokinase: BLIJ_0239, BLIJ_1787.
* L-Serine <=> 5,10-Methylenetetrahydromethanopterin. L-Serine + 5,6,7,8-Tetrahydromethanopterin <=> 5,10-Methylenetetrahydromethanopterin + Glycine + H2O (R09099, EC 2.1.2.1). Catalysed by glycine hydroxymethyltransferase: BLIJ_1912.
* 2-Phospho-D-glycerate <=> 3-Phospho-D-glycerate (R01518, EC 5.4.2.11). Catalysed by 2,3-bisphosphoglycerate-dependent phosphoglycerate mutase: BLIJ_1029, BLIJ_2229.
* alpha-D-Glucose 6-phosphate <=> beta-D-Fructose 6-phosphate (R02740, EC 5.3.1.9). Catalysed by glucose-6-phosphate isomerase: BLIJ_0426.
* L-Aspartate 4-semialdehyde <=> (2S,4S)-4-Hydroxy-2,3,4,5-tetrahydrodipicolinate. L-Aspartate 4-semialdehyde + Pyruvate <=> (2S,4S)-4-Hydroxy-2,3,4,5-tetrahydrodipicolinate + H2O (R10147, EC 4.3.3.7). Catalysed by 4-hydroxy-tetrahydrodipicolinate synthase: BLIJ_0656, BLIJ_2112, BLIJ_2423.
* Urea <=> HCO3- + Ammonia. Urea + 2 H2O <=> HCO3- + 2 Ammonia (R13420, EC 3.5.1.5). Catalysed by urease subunit alpha: BLIJ_0112; urease subunit gamma/beta: BLIJ_0111.
* Ammonia <=> L-Glutamine. ATP + L-Glutamate + Ammonia <=> ADP + Orthophosphate + L-Glutamine (R00253, EC 6.3.1.2). Catalysed by glutamine synthetase: BLIJ_0846, BLIJ_1959.
* O-Succinyl-L-homoserine + Hydrogen sulfide <=> L-Homocysteine + Succinate (R01288, EC 2.5.1.48). Catalysed by cystathionine gamma-synthase: BLIJ_2078.
* Thiosulfate <=> Sulfite. Thiosulfate + Cyanide ion <=> Sulfite + Thiocyanate (R01931, EC 2.8.1.1). Catalysed by thiosulfate sulfurtransferase: BLIJ_1936.
* D-Glucose 1-phosphate <=> UDP-glucose. UTP + D-Glucose 1-phosphate <=> Diphosphate + UDP-glucose (R00289, EC 2.7.7.9). Catalysed by UTP--glucose-1-phosphate uridylyltransferase: BLIJ_1196.
* UDP-glucose <=> UDP-glucuronate. UDP-glucose + H2O + 2 NAD+ <=> UDP-glucuronate + 2 NADH + 2 H+ (R00286, EC 1.1.1.22). Catalysed by UDPglucose 6-dehydrogenase: BLIJ_2460.
* O-Phospho-L-serine <=> L-Serine. O-Phospho-L-serine + H2O <=> L-Serine + Orthophosphate (R00582, EC 3.1.3.3). Catalysed by phosphoserine phosphatase: BLIJ_2207.
* Ethanol <=> Acetaldehyde. Ethanol + NAD+ <=> Acetaldehyde + NADH + H+ (R00754, EC 1.1.1.1). Catalysed by acetaldehyde dehydrogenase / alcohol dehydrogenase: BLIJ_2313.
* D-Fructose 1-phosphate <=> Glycerone phosphate. D-Fructose 1-phosphate <=> Glycerone phosphate + D-Glyceraldehyde (R02568, EC 4.1.2.13). Catalysed by fructose-bisphosphate aldolase, class II: BLIJ_0121.
* alpha-D-Glucose <=> beta-D-Glucose (R01602, EC 5.1.3.3). Catalysed by aldose 1-epimerase: BLIJ_0912, BLIJ_0913.
* beta-D-Glucose <=> beta-D-Glucose 6-phosphate. ATP + beta-D-Glucose <=> ADP + beta-D-Glucose 6-phosphate (R01600, EC 2.7.1.2). Catalysed by glucokinase: BLIJ_0569, BLIJ_0649, BLIJ_0895, BLIJ_2472.
* beta-D-Glucose <=> beta-D-Glucose 6-phosphate. Polyphosphate + beta-D-Glucose <=> Polyphosphate + beta-D-Glucose 6-phosphate (R02187, EC 2.7.1.63). Catalysed by polyphosphate glucokinase: BLIJ_0737.
* alpha-D-Glucose <=> alpha-D-Glucose 6-phosphate. ATP + alpha-D-Glucose <=> ADP + alpha-D-Glucose 6-phosphate (R01786, EC 2.7.1.2). Catalysed by glucokinase: BLIJ_0569, BLIJ_0649, BLIJ_0895, BLIJ_2472.
* alpha-D-Glucose <=> alpha-D-Glucose 6-phosphate. Polyphosphate + alpha-D-Glucose <=> Polyphosphate + alpha-D-Glucose 6-phosphate (R02189, EC 2.7.1.63). Catalysed by polyphosphate glucokinase: BLIJ_0737.
* D-Glucose 1-phosphate <=> alpha-D-Glucose 6-phosphate (R00959, EC 5.4.2.2). Catalysed by phosphoglucomutase: BLIJ_2260.
* Butanal <=> Butanoyl-CoA. Butanal + CoA + NAD+ <=> Butanoyl-CoA + NADH + H+ (R01172, EC 1.2.1.10). Catalysed by acetaldehyde dehydrogenase / alcohol dehydrogenase: BLIJ_2313.
* Benzoyl phosphate <=> Benzoate. Benzoyl phosphate + H2O <=> Benzoate + Orthophosphate (R01421, EC 3.6.1.7). Catalysed by acylphosphatase: BLIJ_0838.
* D-Glucuronate <=> D-Fructuronate (R01482, EC 5.3.1.12). Catalysed by glucuronate isomerase: BLIJ_0679.
* Pyridoxine <=> Pyridoxal. Pyridoxine + NADP+ <=> Pyridoxal + NADPH + H+ (R01708, EC 1.1.1.65). Catalysed by pyridoxine 4-dehydrogenase: BLIJ_0380, BLIJ_1902.
* L-Homoserine <=> O-Phospho-L-homoserine. ATP + L-Homoserine <=> ADP + O-Phospho-L-homoserine (R01771, EC 2.7.1.39). Catalysed by homoserine kinase: BLIJ_2390.
* O-Phospho-L-homoserine <=> L-Threonine. O-Phospho-L-homoserine + H2O <=> L-Threonine + Orthophosphate (R01466, EC 4.2.3.1). Catalysed by threonine synthase: BLIJ_1913.
* L-Threonine <=> Glycine. L-Threonine <=> Glycine + Acetaldehyde (R00751, EC 4.1.2.48). Catalysed by threonine aldolase: BLIJ_2007.
* L-Homoserine <=> L-Aspartate 4-semialdehyde. L-Homoserine + NAD+ <=> L-Aspartate 4-semialdehyde + NADH + H+ (R01773, EC 1.1.1.3). Catalysed by homoserine dehydrogenase: BLIJ_2391.
* L-Homoserine <=> L-Aspartate 4-semialdehyde. L-Homoserine + NADP+ <=> L-Aspartate 4-semialdehyde + NADPH + H+ (R01775, EC 1.1.1.3). Catalysed by homoserine dehydrogenase: BLIJ_2391.
* L-Homoserine <=> O-Succinyl-L-homoserine. Succinyl-CoA + L-Homoserine <=> CoA + O-Succinyl-L-homoserine (R01777, EC 2.3.1.46). Catalysed by homoserine O-succinyltransferase/O-acetyltransferase: BLIJ_0307.
* (S)-Lactate <=> Pyruvate. (S)-Lactate + NAD+ <=> Pyruvate + NADH + H+ (R00703, EC 1.1.1.27). Catalysed by L-lactate dehydrogenase: BLIJ_0857, BLIJ_1114.
* D-Mannonate <=> D-Fructuronate. D-Mannonate + NAD+ <=> D-Fructuronate + NADH + H+ (R02454, EC 1.1.1.57). Catalysed by fructuronate reductase: BLIJ_0678.
* N-Succinyl-LL-2,6-diaminoheptanedioate <=> LL-2,6-Diaminoheptanedioate. N-Succinyl-LL-2,6-diaminoheptanedioate + H2O <=> Succinate + LL-2,6-Diaminoheptanedioate (R02734, EC 3.5.1.18). Catalysed by succinyl-diaminopimelate desuccinylase: BLIJ_2377.
* LL-2,6-Diaminoheptanedioate <=> meso-2,6-Diaminoheptanedioate (R02735, EC 5.1.1.7). Catalysed by diaminopimelate epimerase: BLIJ_0784.
* meso-2,6-Diaminoheptanedioate <=> L-Lysine. meso-2,6-Diaminoheptanedioate <=> L-Lysine + CO2 (R00451, EC 4.1.1.20). Catalysed by diaminopimelate decarboxylase: BLIJ_2392.
* O-Phospho-L-serine <=> 3-Phosphonooxypyruvate. O-Phospho-L-serine + 2-Oxoglutarate <=> 3-Phosphonooxypyruvate + L-Glutamate (R04173, EC 2.6.1.52). Catalysed by phosphoserine aminotransferase: BLIJ_2225.
* 2,3,4,5-Tetrahydrodipicolinate <=> (2S,4S)-4-Hydroxy-2,3,4,5-tetrahydrodipicolinate. 2,3,4,5-Tetrahydrodipicolinate + NAD+ + H2O <=> (2S,4S)-4-Hydroxy-2,3,4,5-tetrahydrodipicolinate + NADH + H+ (R04198, EC 1.17.1.8). Catalysed by 4-hydroxy-tetrahydrodipicolinate reductase: BLIJ_2113.
* 2,3,4,5-Tetrahydrodipicolinate <=> (2S,4S)-4-Hydroxy-2,3,4,5-tetrahydrodipicolinate. 2,3,4,5-Tetrahydrodipicolinate + NADP+ + H2O <=> (2S,4S)-4-Hydroxy-2,3,4,5-tetrahydrodipicolinate + NADPH + H+ (R04199, EC 1.17.1.8). Catalysed by 4-hydroxy-tetrahydrodipicolinate reductase: BLIJ_2113.
* 2,3,4,5-Tetrahydrodipicolinate <=> N-Succinyl-2-L-amino-6-oxoheptanedioate. Succinyl-CoA + 2,3,4,5-Tetrahydrodipicolinate + H2O <=> CoA + N-Succinyl-2-L-amino-6-oxoheptanedioate (R04365, EC 2.3.1.117). Catalysed by 2,3,4,5-tetrahydropyridine-2,6-dicarboxylate N-succinyltransferase: BLIJ_0600.
* N-Succinyl-LL-2,6-diaminoheptanedioate <=> N-Succinyl-2-L-amino-6-oxoheptanedioate. N-Succinyl-LL-2,6-diaminoheptanedioate + 2-Oxoglutarate <=> N-Succinyl-2-L-amino-6-oxoheptanedioate + L-Glutamate (R04475, EC 2.6.1.17). Catalysed by acetylornithine/N-succinyldiaminopimelate aminotransferase: BLIJ_1944.
* Chloroacetaldehyde <=> Chloroacetic acid. Chloroacetaldehyde + NAD+ + H2O <=> Chloroacetic acid + NADH + H+ (R05286, EC 1.2.1.3). Catalysed by aldehyde dehydrogenase (NAD+): BLIJ_2033.
* trans-3-Chloro-2-propene-1-ol <=> trans-3-Chloroallyl aldehyde. trans-3-Chloro-2-propene-1-ol + NAD+ <=> trans-3-Chloroallyl aldehyde + NADH + H+ (R05233, EC 1.1.1.1). Catalysed by acetaldehyde dehydrogenase / alcohol dehydrogenase: BLIJ_2313.
* trans-3-Chloroallyl aldehyde <=> trans-3-Chloroacrylic acid. trans-3-Chloroallyl aldehyde + H2O <=> trans-3-Chloroacrylic acid + 2 H+ (R05237, EC 1.2.1.3). Catalysed by aldehyde dehydrogenase (NAD+): BLIJ_2033.
* cis-3-Chloro-2-propene-1-ol <=> cis-3-Chloroallyl aldehyde. cis-3-Chloro-2-propene-1-ol + NAD+ <=> cis-3-Chloroallyl aldehyde + NADH + H+ (R05234, EC 1.1.1.1). Catalysed by acetaldehyde dehydrogenase / alcohol dehydrogenase: BLIJ_2313.
* cis-3-Chloroallyl aldehyde <=> cis-3-Chloroacrylic acid. cis-3-Chloroallyl aldehyde + H2O <=> cis-3-Chloroacrylic acid + 2 H+ (R05238, EC 1.2.1.3). Catalysed by aldehyde dehydrogenase (NAD+): BLIJ_2033.
* D-Mannonate <=> 2-Dehydro-3-deoxy-D-gluconate. D-Mannonate <=> 2-Dehydro-3-deoxy-D-gluconate + H2O (R05606, EC 4.2.1.8). Catalysed by mannonate dehydratase: BLIJ_0677.
* 1-Hydroxymethylnaphthalene <=> 1-Naphthaldehyde. 1-Hydroxymethylnaphthalene + NAD+ <=> 1-Naphthaldehyde + NADH + H+ (R06917, EC 1.1.1.1). Catalysed by acetaldehyde dehydrogenase / alcohol dehydrogenase: BLIJ_2313.
* (2-Naphthyl)methanol <=> 2-Naphthaldehyde. (2-Naphthyl)methanol + NAD+ <=> 2-Naphthaldehyde + NADH + H+ (R06927, EC 1.1.1.1). Catalysed by acetaldehyde dehydrogenase / alcohol dehydrogenase: BLIJ_2313.
* L-Fuconate <=> 2-Dehydro-3-deoxy-L-fuconate. L-Fuconate <=> 2-Dehydro-3-deoxy-L-fuconate + H2O (R03688, EC 4.2.1.68). Catalysed by L-fuconate dehydratase: BLIJ_0351, BLIJ_2383, BLIJ_2417.
* beta-L-Fucopyranose <=> L-Fucono-1,5-lactone. beta-L-Fucopyranose + NADP+ <=> L-Fucono-1,5-lactone + NADPH + H+ (R13105, EC 1.1.1.435). Catalysed by L-fucose dehydrogenase: BLIJ_2382, BLIJ_2416.

[Other genes on the map]
* BLIJ_2379: putative fucose transport protein [K02431; EC 5.1.3.29]
* BLIJ_2414: fucose operon protein [K02431; EC 5.1.3.29]

[Modules complete in this genome]
* Pentose phosphate pathway (Pentose phosphate cycle) (M00004)
* Pentose phosphate pathway, oxidative phase, glucose-6P => ribulose-5P (M00006)
* Pentose phosphate pathway, non-oxidative phase, fructose-6P => ribose-5P (M00007)
* Phosphate acetyltransferase-acetate kinase pathway, acetyl-CoA => acetate (M00579)
